Metabolic pathways - Aggregatibacter actinomycetemcomitans ANH9381 (part 4 of 5)
KEGG pathway aao01100
Organism: Aggregatibacter actinomycetemcomitans ANH9381 (Prokaryotes > Bacteria > other Gammaproteobacteria > Aggregatibacter)
The steps and any description are KEGG's general ones. This genome's genes are matched to them by orthology.
Only part of this genome's gene assignments is listed here.

Further reactions:
* Pantetheine 4'-phosphate <=> Dephospho-CoA. Dephospho-CoA + H2O <=> Pantetheine 4'-phosphate + AMP (R03036, EC 3.6.1.9). Catalysed by nucleoside triphosphate diphosphatase: ANH9381_0989.
* Butanoyl-CoA <=> Acetoacetyl-CoA. Butanoyl-CoA + Acetoacetate <=> Butanoic acid + Acetoacetyl-CoA (R01365, EC 2.8.3.9). Catalysed by acetate CoA/acetoacetate CoA-transferase alpha subunit: ANH9381_0409; acetate CoA/acetoacetate CoA-transferase beta subunit: ANH9381_0410.
* Acetoacetyl-CoA <=> Acetoacetate. Acetoacetyl-CoA + Acetate <=> Acetoacetate + Acetyl-CoA (R01359, EC 2.8.3.8). Catalysed by acetate CoA/acetoacetate CoA-transferase alpha subunit: ANH9381_0409; acetate CoA/acetoacetate CoA-transferase beta subunit: ANH9381_0410.
* Propanoyl-CoA <=> Propanoyl phosphate. Propanoyl-CoA + Orthophosphate <=> Propanoyl phosphate + CoA (R00921, EC 2.3.1.8). Catalysed by phosphate acetyltransferase: ANH9381_1568.
* Fumarate <=> L-Aspartate. L-Aspartate <=> Fumarate + Ammonia (R00490, EC 4.3.1.1). Catalysed by aspartate ammonia-lyase: ANH9381_0782.
* L-Glutamate <=> D-Glutamate (R00260, EC 5.1.1.3). Catalysed by glutamate racemase: ANH9381_1808.
* (4R)-4-Hydroxy-2-oxoglutarate <=> L-erythro-4-Hydroxyglutamate. L-erythro-4-Hydroxyglutamate + 2-Oxoglutarate <=> (4R)-4-Hydroxy-2-oxoglutarate + L-Glutamate (R05052, EC 2.6.1.1). Catalysed by aspartate aminotransferase: ANH9381_1687.
* Pyridoxine <=> Pyridoxine phosphate. ATP + Pyridoxine <=> ADP + Pyridoxine phosphate (R01909, EC 2.7.1.35). Catalysed by pyridoxine kinase: ANH9381_1504.
* Pyridoxine <=> Pyridoxine phosphate. Pyridoxine + Orthophosphate <=> Pyridoxine phosphate + H2O (R01911, EC 3.1.3.74). Catalysed by sugar-phosphatase / pyridoxal phosphatase: ANH9381_0681.
* Ammonia <=> Carbamoyl phosphate. ATP + Ammonia + HCO3- <=> ADP + Carbamoyl phosphate + H2O (R00150, EC 2.7.2.2). Catalysed by carbamate kinase: ANH9381_0415.
* Pyruvate <=> (S)-Lactate. (S)-Lactate + 2 Ferricytochrome c <=> Pyruvate + 2 Ferrocytochrome c + 2 H+ (R00196, EC 1.1.2.3). Catalysed by L-lactate dehydrogenase (cytochrome): ANH9381_2165.
* Acetyl phosphate <=> Acetate. Acetyl phosphate + H2O <=> Acetate + Orthophosphate (R00317, EC 3.6.1.7). Catalysed by acylphosphatase: ANH9381_2017.
* Pyruvate <=> Acetyl-CoA. Pyruvate + CoA + NAD+ <=> Acetyl-CoA + CO2 + NADH + H+ (R00209, EC 1.2.1.104). Catalysed by pyruvate dehydrogenase E1 component: ANH9381_1577; dihydrolipoyl dehydrogenase: ANH9381_1579; pyruvate dehydrogenase E2 component (dihydrolipoyllysine-residue acetyltransferase): ANH9381_1578.
* Pyruvate <=> Acetyl-CoA. Acetyl-CoA + Formate <=> CoA + Pyruvate (R00212, EC 2.3.1.54). Catalysed by formate C-acetyltransferase: ANH9381_0135.
* Pyruvate <=> (R)-Lactate. (R)-Lactate + NAD+ <=> Pyruvate + NADH + H+ (R00704, EC 1.1.1.28). Catalysed by D-lactate dehydrogenase: ANH9381_0075.
* Pyruvate <=> L-Cysteine. L-Cysteine + H2O <=> Hydrogen sulfide + Pyruvate + Ammonia (R00782, EC 4.4.1.13). Catalysed by cysteine-S-conjugate beta-lyase: ANH9381_1241; cysteine-S-conjugate beta-lyase: ANH9381_0663.
* L-Cystine <=> Thiocysteine. L-Cystine + H2O <=> Pyruvate + Ammonia + Thiocysteine (R02408, EC 4.4.1.13). Catalysed by cysteine-S-conjugate beta-lyase: ANH9381_1241; cysteine-S-conjugate beta-lyase: ANH9381_0663.
* L-Cysteate <=> 3-Sulfopyruvate. L-Cysteate + 2-Oxoglutarate <=> 3-Sulfopyruvate + L-Glutamate (R02433, EC 2.6.1.1). Catalysed by aspartate aminotransferase: ANH9381_1687.
* D-Alanine <=> D-Alanyl-D-alanine. ATP + 2 D-Alanine <=> ADP + Orthophosphate + D-Alanyl-D-alanine (R01150, EC 6.3.2.4). Catalysed by D-alanine-D-alanine ligase: ANH9381_1114.
* L-Cysteine <=> D-Cysteine (R00903, EC 5.1.1.10). Catalysed by amino-acid racemase: ANH9381_0863.
* 3-Sulfinylpyruvate <=> 3-Sulfino-L-alanine. 3-Sulfino-L-alanine + 2-Oxoglutarate <=> 3-Sulfinylpyruvate + L-Glutamate (R02619, EC 2.6.1.1). Catalysed by aspartate aminotransferase: ANH9381_1687.
* L-Cysteine + [Enzyme]-cysteine <=> [Enzyme]-S-sulfanylcysteine. [Enzyme]-cysteine + L-Cysteine <=> [Enzyme]-S-sulfanylcysteine + L-Alanine (R07460, EC 2.8.1.7). Catalysed by cysteine desulfurase: ANH9381_1200.
* Mercaptopyruvate <=> L-Cysteine. L-Cysteine + 2-Oxoglutarate <=> Mercaptopyruvate + Glutamate (R00896, EC 2.6.1.1). Catalysed by aspartate aminotransferase: ANH9381_1687.
* Phosphoenolpyruvate <=> Pyruvate. Nucleoside triphosphate + Pyruvate <=> NDP + Phosphoenolpyruvate (R02320, EC 2.7.1.40). Catalysed by pyruvate kinase: ANH9381_1736.
* Oxaloacetate <=> Pyruvate. Oxaloacetate + 2 Sodium cation <=> Pyruvate + CO2 + 2 Sodium cation (R12212, EC 7.2.4.2). Catalysed by oxaloacetate decarboxylase (Na+ extruding) subunit alpha: ANH9381_1726; oxaloacetate decarboxylase (Na+ extruding) subunit gamma: ANH9381_1725; carboxybiotin decarboxylase: ANH9381_1727.
* Glyoxylate <=> Glycolate. Glycolate + NAD+ <=> Glyoxylate + NADH + H+ (R00717, EC 1.1.1.29). Catalysed by glycerate dehydrogenase: ANH9381_1313.
* 2-Oxoglutarate <=> Succinyl-CoA. 2-Oxoglutarate + CoA + NAD+ <=> Succinyl-CoA + CO2 + NADH + H+ (R08549, EC 1.2.1.105). Catalysed by 2-oxoglutarate dehydrogenase E1 component: ANH9381_2133; dihydrolipoyl dehydrogenase: ANH9381_1579; 2-oxoglutarate dehydrogenase E2 component (dihydrolipoamide succinyltransferase): ANH9381_2132.
* L-Glutamine <=> D-Glutamine (R00579, EC 5.1.1.10). Catalysed by amino-acid racemase: ANH9381_0863.
* (S)-Methylmalonate semialdehyde <=> Propanoyl-CoA. (S)-Methylmalonate semialdehyde + CoA + NAD+ <=> Propanoyl-CoA + CO2 + NADH + H+ (R00935, EC 1.2.1.27). Catalysed by malonate-semialdehyde dehydrogenase (acetylating) / methylmalonate-semialdehyde dehydrogenase: ANH9381_2197.
* Itaconate <=> Itaconyl-CoA. ATP + Itaconate + CoA <=> ADP + Orthophosphate + Itaconyl-CoA (R02404, EC 6.2.1.5). Catalysed by succinyl-CoA synthetase alpha subunit: ANH9381_2129; succinyl-CoA synthetase beta subunit: ANH9381_2130.
* 2-Deoxy-5-keto-D-gluconic acid 6-phosphate <=> 2-Deoxy-5-keto-D-gluconic acid. 2-Deoxy-5-keto-D-gluconic acid + ATP <=> 2-Deoxy-5-keto-D-gluconic acid 6-phosphate + ADP (R05661, EC 2.7.1.92). Catalysed by 5-dehydro-2-deoxygluconokinase: ANH9381_2203.
* GTP <=> GMP. GTP + H2O <=> GMP + Diphosphate (R00426, EC 3.6.1.9). Catalysed by nucleoside triphosphate diphosphatase: ANH9381_0989.
* GTP <=> Guanosine 3'-diphosphate 5'-triphosphate. ATP + GTP <=> AMP + Guanosine 3'-diphosphate 5'-triphosphate (R00429, EC 2.7.6.5). Catalysed by GTP pyrophosphokinase: ANH9381_0938; GTP diphosphokinase / guanosine-3',5'-bis(diphosphate) 3'-diphosphatase: ANH9381_1811.
* Guanosine 3'-diphosphate 5'-triphosphate <=> Guanosine 3',5'-bis(diphosphate). Guanosine 3'-diphosphate 5'-triphosphate + H2O <=> Guanosine 3',5'-bis(diphosphate) + Orthophosphate (R03409, EC 3.6.1.11, 3.6.1.40). Catalysed by exopolyphosphatase / guanosine-5'-triphosphate,3'-diphosphate pyrophosphatase: ANH9381_1021.
* Guanosine 3',5'-bis(diphosphate) <=> GDP. Guanosine 3',5'-bis(diphosphate) + H2O <=> GDP + Diphosphate (R00336, EC 3.1.7.2). Catalysed by GTP diphosphokinase / guanosine-3',5'-bis(diphosphate) 3'-diphosphatase: ANH9381_1811.
* GDP <=> GTP. GTP + Pyruvate <=> GDP + Phosphoenolpyruvate (R00430, EC 2.7.1.40). Catalysed by pyruvate kinase: ANH9381_1736.
* GTP <=> 3',5'-Cyclic GMP. GTP <=> 3',5'-Cyclic GMP + Diphosphate (R00434, EC 4.6.1.1). Catalysed by adenylate cyclase, class 1: ANH9381_1025.
* Guanine <=> GMP. GMP + Diphosphate <=> Guanine + 5-Phospho-alpha-D-ribose 1-diphosphate (R01229, EC 2.4.2.22, 2.4.2.8). Catalysed by hypoxanthine phosphoribosyltransferase: ANH9381_0245; xanthine phosphoribosyltransferase: ANH9381_1058.
* Xanthine <=> Xanthosine 5'-phosphate. Xanthosine 5'-phosphate + Diphosphate <=> Xanthine + 5-Phospho-alpha-D-ribose 1-diphosphate (R02142, EC 2.4.2.22, 2.4.2.8). Catalysed by hypoxanthine phosphoribosyltransferase: ANH9381_0245; xanthine phosphoribosyltransferase: ANH9381_1058.
* Xanthosine 5'-phosphate <=> Xanthosine. Xanthosine 5'-phosphate + H2O <=> Xanthosine + Orthophosphate (R02719, EC 3.1.3.5). Catalysed by 5'/3'-nucleotidase: ANH9381_0693; 5'-nucleotidase / UDP-sugar diphosphatase: ANH9381_0527.
* Xanthosine <=> Xanthine. Xanthosine + Orthophosphate <=> Xanthine + alpha-D-Ribose 1-phosphate (R02297, EC 2.4.2.1). Catalysed by purine-nucleoside phosphorylase: ANH9381_0493.
* dGTP <=> dGMP. dGTP + H2O <=> dGMP + Diphosphate (R01855, EC 3.6.1.-). Catalysed by XTP/dITP diphosphohydrolase: ANH9381_1870.
* dGTP <=> Deoxyguanosine. dGTP + H2O <=> Deoxyguanosine + Triphosphate (R01856, EC 3.1.5.1). Catalysed by dGTPase: ANH9381_2033.
* Deoxyguanosine <=> dGMP. dGMP + H2O <=> Deoxyguanosine + Orthophosphate (R01968, EC 3.1.3.5, 3.1.3.89). Catalysed by 5'/3'-nucleotidase: ANH9381_0693; 5'-deoxynucleotidase: ANH9381_1425; 5'-nucleotidase / UDP-sugar diphosphatase: ANH9381_0527.
* Deoxyguanosine <=> Guanine. Deoxyguanosine + Orthophosphate <=> Guanine + 2-Deoxy-D-ribose 1-phosphate (R01969, EC 2.4.2.1). Catalysed by purine-nucleoside phosphorylase: ANH9381_0493.
* GTP <=> dGTP. GTP + Formate <=> dGTP + CO2 + H2O (R11633, EC 1.1.98.6). Catalysed by ribonucleoside-triphosphate reductase (formate): ANH9381_0312.
* Dihydrofolate <=> Folate. Dihydrofolate + NAD+ <=> Folate + NADH + H+ (R02235, EC 1.5.1.3). Catalysed by dihydrofolate reductase: ANH9381_0351.
* Folate <=> Tetrahydrofolate. Tetrahydrofolate + 2 NAD+ <=> Folate + 2 NADH + 2 H+ (R00937, EC 1.5.1.3). Catalysed by dihydrofolate reductase: ANH9381_0351.
* Tetrahydrofolate <=> 10-Formyltetrahydrofolate. 10-Formyltetrahydrofolate + H2O <=> Formate + Tetrahydrofolate (R00944, EC 3.5.1.10). Catalysed by formyltetrahydrofolate deformylase: ANH9381_1800.
* Folinic acid <=> 5,10-Methenyltetrahydrofolate. ATP + Folinic acid + H+ <=> ADP + Orthophosphate + 5,10-Methenyltetrahydrofolate (R02301, EC 6.3.3.2). Catalysed by 5-formyltetrahydrofolate cyclo-ligase: ANH9381_0728.
* Folate <=> Tetrahydrofolate. Tetrahydrofolate + 2 NADP+ <=> Folate + 2 NADPH + 2 H+ (R00940, EC 1.5.1.3). Catalysed by dihydrofolate reductase: ANH9381_0351.
* Dihydrofolate <=> Folate. Dihydrofolate + NADP+ <=> Folate + NADPH + H+ (R02236, EC 1.5.1.3). Catalysed by dihydrofolate reductase: ANH9381_0351.
* Thiosulfate <=> Sulfite. Thiosulfate + Cyanide ion <=> Sulfite + Thiocyanate (R01931, EC 2.8.1.1). Catalysed by thiosulfate sulfurtransferase: ANH9381_0560.
* P1,P4-Bis(5'-adenosyl)tetraphosphate <=> ADP. P1,P4-Bis(5'-adenosyl)tetraphosphate + H2O <=> 2 ADP (R00125, EC 3.6.1.41). Catalysed by bis(5'-nucleosyl)-tetraphosphatase (symmetrical): ANH9381_0919.
* Adenosine <=> Adenine. Adenosine + Orthophosphate <=> Adenine + alpha-D-Ribose 1-phosphate (R01561, EC 2.4.2.1). Catalysed by purine-nucleoside phosphorylase: ANH9381_0493; purine-nucleoside/S-methyl-5'-thioadenosine phosphorylase / adenosine deaminase: ANH9381_0731.
* AMP <=> Adenine. AMP + Diphosphate <=> Adenine + 5-Phospho-alpha-D-ribose 1-diphosphate (R00190, EC 2.4.2.7). Catalysed by adenine phosphoribosyltransferase: ANH9381_1980.
* ATP <=> AMP. ATP + H2O <=> AMP + Diphosphate (R00087, EC 3.6.1.9). Catalysed by nucleoside triphosphate diphosphatase: ANH9381_0989.
* ATP <=> 3',5'-Cyclic AMP. ATP <=> 3',5'-Cyclic AMP + Diphosphate (R00089, EC 4.6.1.1). Catalysed by adenylate cyclase, class 1: ANH9381_1025.
* 3',5'-Cyclic AMP <=> AMP. 3',5'-Cyclic AMP + H2O <=> AMP (R00191, EC 3.1.4.53). Catalysed by 3',5'-cyclic-AMP phosphodiesterase: ANH9381_1125.
* dATP <=> dADP. dATP + Pyruvate <=> dADP + Phosphoenolpyruvate (R01138, EC 2.7.1.40). Catalysed by pyruvate kinase: ANH9381_1736.
* dADP <=> dAMP. ATP + dAMP <=> ADP + dADP (R01547, EC 2.7.4.3). Catalysed by adenylate kinase: ANH9381_1496.
* dAMP <=> Deoxyadenosine. dAMP + H2O <=> Deoxyadenosine + Orthophosphate (R02088, EC 3.1.3.5, 3.1.3.89). Catalysed by 5'/3'-nucleotidase: ANH9381_0693; 5'-deoxynucleotidase: ANH9381_1425; 5'-nucleotidase / UDP-sugar diphosphatase: ANH9381_0527.
* Deoxyadenosine <=> Adenine. Deoxyadenosine + Orthophosphate <=> Adenine + 2-Deoxy-D-ribose 1-phosphate (R02557, EC 2.4.2.1). Catalysed by purine-nucleoside phosphorylase: ANH9381_0493.
* ATP <=> dATP. ATP + Formate <=> dATP + CO2 + H2O (R11634, EC 1.1.98.6). Catalysed by ribonucleoside-triphosphate reductase (formate): ANH9381_0312.
* Dimethyl sulfide <=> Dimethyl sulfoxide. Dimethyl sulfide + Menaquinone + H2O <=> Dimethyl sulfoxide + Menaquinol (R09501, EC 1.8.5.3). Catalysed by anaerobic dimethyl sulfoxide reductase subunit A: ANH9381_0890; anaerobic dimethyl sulfoxide reductase subunit B: ANH9381_0889; anaerobic dimethyl sulfoxide reductase subunit C: ANH9381_0888.
* 1-(5'-Phosphoribosyl)-5-amino-4-imidazolecarboxamide <=> 5-Amino-4-imidazolecarboxyamide. 1-(5'-Phosphoribosyl)-5-amino-4-imidazolecarboxamide + Diphosphate <=> 5-Amino-4-imidazolecarboxyamide + 5-Phospho-alpha-D-ribose 1-diphosphate (R04378, EC 2.4.2.7). Catalysed by adenine phosphoribosyltransferase: ANH9381_1980.
* Hypoxanthine <=> Deoxyinosine. Deoxyinosine + Orthophosphate <=> Hypoxanthine + 2-Deoxy-D-ribose 1-phosphate (R02748, EC 2.4.2.1). Catalysed by purine-nucleoside phosphorylase: ANH9381_0493.
* IMP <=> Hypoxanthine. IMP + Diphosphate <=> Hypoxanthine + 5-Phospho-alpha-D-ribose 1-diphosphate (R01132, EC 2.4.2.8). Catalysed by hypoxanthine phosphoribosyltransferase: ANH9381_0245.
* Dimethylallyl diphosphate <=> tRNA containing 6-isopentenyladenosine. Dimethylallyl diphosphate + tRNA adenine <=> Diphosphate + tRNA containing 6-isopentenyladenosine (R01122, EC 2.5.1.75). Catalysed by tRNA dimethylallyltransferase: ANH9381_1287.
* 3-Methyl-2-oxobutanoic acid <=> L-Valine. L-Valine + Pyruvate <=> 3-Methyl-2-oxobutanoic acid + L-Alanine (R01215, EC 2.6.1.66). Catalysed by alanine-synthesizing transaminase: ANH9381_0202.
* 2-Oxobutanoate <=> Propanoyl-CoA. 2-Oxobutanoate + CoA <=> Propanoyl-CoA + Formate (R06987, EC 2.3.1.54). Catalysed by formate C-acetyltransferase: ANH9381_0135.
* alpha-D-Glucose <=> D-Fructose (R00878, EC 5.3.1.5). Catalysed by xylose isomerase: ANH9381_0667.
* D-Fructose 1-phosphate <=> Glycerone phosphate. D-Fructose 1-phosphate <=> Glycerone phosphate + D-Glyceraldehyde (R02568, EC 4.1.2.13). Catalysed by fructose-bisphosphate aldolase, class II: ANH9381_0677.
* D-Fructose 1-phosphate <=> D-Fructose 1,6-bisphosphate. ATP + D-Fructose 1-phosphate <=> ADP + D-Fructose 1,6-bisphosphate (R13203, EC 2.7.1.56). Catalysed by 1-phosphofructokinase: ANH9381_0381.
* D-Mannose <=> D-Mannose 6-phosphate. Protein N(pi)-phospho-L-histidine + D-Mannose <=> Protein histidine + D-Mannose 6-phosphate (R02630, EC 2.7.1.191). Catalysed by mannose PTS system EIIAB component: ANH9381_0488, ANH9381_0658; mannose PTS system EIIC component: ANH9381_0489, ANH9381_0657; mannose PTS system EIID component: ANH9381_0490, ANH9381_0656.
* D-Fructose <=> D-Fructose 1-phosphate. Protein N(pi)-phospho-L-histidine + D-Fructose <=> Protein histidine + D-Fructose 1-phosphate (R03232, EC 2.7.1.202). Catalysed by fructose PTS system EIIBC or EIIC component: ANH9381_0382.
* alpha-D-Glucose <=> beta-D-Glucose (R01602, EC 5.1.3.3). Catalysed by aldose 1-epimerase: ANH9381_1176.
* alpha-D-Glucose 6-phosphate <=> alpha-D-Glucose. Protein N(pi)-phospho-L-histidine + D-Glucose <=> Protein histidine + alpha-D-Glucose 6-phosphate (R02738, EC 2.7.1.199). Catalysed by glucose PTS system EIICB or EIICBA component: ANH9381_1487.
* CTP <=> CMP. CTP + H2O <=> CMP + Diphosphate (R00515, EC 3.6.1.9). Catalysed by nucleoside triphosphate diphosphatase: ANH9381_0989.
* CMP <=> Cytidine. CMP + H2O <=> Cytidine + Orthophosphate (R00511, EC 3.1.3.5). Catalysed by 5'/3'-nucleotidase: ANH9381_0693; 5'-nucleotidase / UDP-sugar diphosphatase: ANH9381_0527.
* Cytidine <=> Uridine. Cytidine + H2O <=> Uridine + Ammonia (R01878, EC 3.5.4.5). Catalysed by cytidine deaminase: ANH9381_2147.
* CMP <=> Cytidine. ATP + Cytidine <=> ADP + CMP (R00513, EC 2.7.1.48). Catalysed by uridine kinase: ANH9381_1209.
* CMP <=> Cytidine. UTP + Cytidine <=> UDP + CMP (R00516). Catalysed by uridine kinase: ANH9381_1209.
* CMP <=> Cytidine. GTP + Cytidine <=> GDP + CMP (R00517, EC 2.7.1.48). Catalysed by uridine kinase: ANH9381_1209.
* CMP <=> Cytidine. dATP + Cytidine <=> dADP + CMP (R01548). Catalysed by uridine kinase: ANH9381_1209.
* CMP <=> Cytidine. dGTP + Cytidine <=> dGDP + CMP (R02091). Catalysed by uridine kinase: ANH9381_1209.
* CMP <=> Cytidine. dCTP + Cytidine <=> dCDP + CMP (R02371). Catalysed by uridine kinase: ANH9381_1209.
* CMP <=> Cytidine. dUTP + Cytidine <=> dUDP + CMP (R02372). Catalysed by uridine kinase: ANH9381_1209.
* CDP <=> CMP. ATP + CMP <=> ADP + CDP (R00512, EC 2.7.4.25). Catalysed by CMP/dCMP kinase: ANH9381_1999.
* dCTP <=> dUTP. dCTP + H2O <=> dUTP + Ammonia (R02325, EC 3.5.4.13). Catalysed by dCTP deaminase: ANH9381_1210.
* dUDP <=> dUMP. ATP + dUMP <=> ADP + dUDP (R02098, EC 2.7.4.9). Catalysed by dTMP kinase: ANH9381_0357.
* dUTP <=> UTP. UTP + Formate <=> dUTP + CO2 + H2O (R11635, EC 1.1.98.6). Catalysed by ribonucleoside-triphosphate reductase (formate): ANH9381_0312.
* CTP <=> dCTP. CTP + Formate <=> dCTP + CO2 + H2O (R11636, EC 1.1.98.6). Catalysed by ribonucleoside-triphosphate reductase (formate): ANH9381_0312.
* Glutaconyl-1-CoA <=> Crotonoyl-CoA. Glutaconyl-1-CoA <=> Crotonoyl-CoA + CO2 (R03028, EC 1.3.8.6, 7.2.4.5). Catalysed by carboxybiotin decarboxylase: ANH9381_1727.
* L-Serine <=> D-Serine (R00589, EC 5.1.1.10). Catalysed by amino-acid racemase: ANH9381_0863.
* L-Serine <=> Dehydroalanine. L-Serine <=> Dehydroalanine + H2O (R00590, EC 4.3.1.17). Catalysed by L-serine dehydratase: ANH9381_0210.
* L-Serine <=> 5,10-Methylenetetrahydromethanopterin. L-Serine + 5,6,7,8-Tetrahydromethanopterin <=> 5,10-Methylenetetrahydromethanopterin + Glycine + H2O (R09099, EC 2.1.2.1). Catalysed by glycine hydroxymethyltransferase: ANH9381_2216.
* Chitobiose <=> N-Acetyl-D-glucosamine. Chitobiose + H2O <=> 2 N-Acetyl-D-glucosamine (R00022, EC 3.2.1.52). Catalysed by beta-N-acetylhexosaminidase: ANH9381_0139; hexosaminidase: ANH9381_1191.
* Uroporphyrinogen I <=> Coproporphyrinogen I. Uroporphyrinogen I <=> Coproporphyrinogen I + 4 CO2 (R04972, EC 4.1.1.37). Catalysed by uroporphyrinogen decarboxylase: ANH9381_1017.
* Hydroxyproline <=> L-1-Pyrroline-3-hydroxy-5-carboxylate. Hydroxyproline + NAD+ <=> L-1-Pyrroline-3-hydroxy-5-carboxylate + NADH + H+ (R03291, EC 1.5.1.2). Catalysed by pyrroline-5-carboxylate reductase: ANH9381_0117.
* Hydroxyproline <=> L-1-Pyrroline-3-hydroxy-5-carboxylate. Hydroxyproline + NADP+ <=> L-1-Pyrroline-3-hydroxy-5-carboxylate + NADPH + H+ (R03293, EC 1.5.1.2). Catalysed by pyrroline-5-carboxylate reductase: ANH9381_0117.
* UMP <=> UTP. UTP + H2O <=> UMP + Diphosphate (R00662, EC 3.6.1.9). Catalysed by nucleoside triphosphate diphosphatase: ANH9381_0989.
* UMP <=> Uridine. UMP + H2O <=> Uridine + Orthophosphate (R00963, EC 3.1.3.5). Catalysed by 5'/3'-nucleotidase: ANH9381_0693; 5'-nucleotidase / UDP-sugar diphosphatase: ANH9381_0527.
* UMP <=> Uracil. UMP + Diphosphate <=> Uracil + 5-Phospho-alpha-D-ribose 1-diphosphate (R00966, EC 2.4.2.9). Catalysed by uracil phosphoribosyltransferase: ANH9381_0222; pyrimidine operon attenuation protein / uracil phosphoribosyltransferase: ANH9381_0916.
* UMP <=> Uridine. UTP + Uridine <=> UDP + UMP (R00967). Catalysed by uridine kinase: ANH9381_1209.
* UMP <=> Uridine. GTP + Uridine <=> GDP + UMP (R00968, EC 2.7.1.48). Catalysed by uridine kinase: ANH9381_1209.
* UMP <=> Uridine. ITP + Uridine <=> IDP + UMP (R00970). Catalysed by uridine kinase: ANH9381_1209.
* UMP <=> Uridine. dGTP + Uridine <=> dGDP + UMP (R01880). Catalysed by uridine kinase: ANH9381_1209.
* UMP <=> Uridine. dTTP + Uridine <=> dTDP + UMP (R02097). Catalysed by uridine kinase: ANH9381_1209.
* UMP <=> Uridine. dCTP + Uridine <=> dCDP + UMP (R02327). Catalysed by uridine kinase: ANH9381_1209.
* UMP <=> Uridine. dUTP + Uridine <=> dUDP + UMP (R02332). Catalysed by uridine kinase: ANH9381_1209.
* Riboflavin <=> FMN. FMN + H2O <=> Riboflavin + Orthophosphate (R00548, EC 3.1.3.102, 3.1.3.2). Catalysed by acid phosphatase (class B): ANH9381_0479; FMN hydrolase / 5-amino-6-(5-phospho-D-ribitylamino)uracil phosphatase: ANH9381_0840.
* Thiamin diphosphate <=> Thiamin monophosphate. Thiamin diphosphate + H2O <=> Thiamin monophosphate + Orthophosphate (R00615, EC 3.6.1.-). Catalysed by ribosome biogenesis GTPase / thiamine phosphate phosphatase: ANH9381_1301.
* Thiamin diphosphate <=> Thiamin triphosphate. Thiamin diphosphate + ADP <=> Thiamin triphosphate + AMP (R11319, EC 2.7.4.3). Catalysed by adenylate kinase: ANH9381_1496.
* Inositol 1-phosphate <=> myo-Inositol. Inositol 1-phosphate + H2O <=> myo-Inositol + Orthophosphate (R01185, EC 3.1.3.25). Catalysed by myo-inositol-1(or 4)-monophosphatase: ANH9381_1203, ANH9381_2199.
* myo-Inositol <=> 2,4,6/3,5-Pentahydroxycyclohexanone. myo-Inositol + NAD+ <=> 2,4,6/3,5-Pentahydroxycyclohexanone + NADH + H+ (R01183, EC 1.1.1.18). Catalysed by myo-inositol 2-dehydrogenase / D-chiro-inositol 1-dehydrogenase: ANH9381_2207.
* 2,4,6/3,5-Pentahydroxycyclohexanone <=> 3D-3,5/4-Trihydroxycyclohexane-1,2-dione. 2,4,6/3,5-Pentahydroxycyclohexanone <=> 3D-3,5/4-Trihydroxycyclohexane-1,2-dione + H2O (R02782, EC 4.2.1.44). Catalysed by inosose dehydratase: ANH9381_2206.
* 3D-3,5/4-Trihydroxycyclohexane-1,2-dione <=> 5-Deoxy-D-glucuronate. 3D-3,5/4-Trihydroxycyclohexane-1,2-dione + H2O <=> 5-Deoxy-D-glucuronate (R08603, EC 3.7.1.22). Catalysed by 3D-(3,5/4)-trihydroxycyclohexane-1,2-dione acylhydrolase (decyclizing): ANH9381_2204.
* 5-Deoxy-D-glucuronate <=> 2-Deoxy-5-keto-D-gluconic acid (R08503, EC 5.3.1.30). Catalysed by 5-deoxy-glucuronate isomerase: ANH9381_2200.
* Menaquinone <=> Menaquinol. Menaquinone + H+ + NADH <=> Menaquinol + NAD+ (R02964, EC 1.6.5.2). Catalysed by NAD(P)H dehydrogenase (quinone): ANH9381_2043; NAD(P)H dehydrogenase (quinone): ANH9381_0638.
* Links Ubiquinol and Ubiquinone. 2 Ubiquinol + Oxygen + 4 H+ <=> 2 Ubiquinone + 2 H2O + 4 H+ (R11325, EC 7.1.1.7). Catalysed by cytochrome bd ubiquinol oxidase subunit I: ANH9381_0020; cytochrome bd ubiquinol oxidase subunit II: ANH9381_0018.
* meso-2,6-Diaminoheptanedioate <=> UDP-N-acetylmuramoyl-L-alanyl-gamma-D-glutamyl-meso-2,6-diaminopimelate. ATP + UDP-N-acetylmuramoyl-L-alanyl-D-glutamate + meso-2,6-Diaminoheptanedioate <=> ADP + Orthophosphate + UDP-N-acetylmuramoyl-L-alanyl-gamma-D-glutamyl-meso-2,6-diaminopimelate (R02788, EC 6.3.2.13). Catalysed by UDP-N-acetylmuramoyl-L-alanyl-D-glutamate--2,6-diaminopimelate ligase: ANH9381_1107.
* UDP-N-acetylmuramoyl-L-alanyl-gamma-D-glutamyl-meso-2,6-diaminopimelate <=> UDP-N-acetylmuramoyl-L-alanyl-D-glutamyl-6-carboxy-L-lysyl-D-alanyl-D-alanine. ATP + UDP-N-acetylmuramoyl-L-alanyl-gamma-D-glutamyl-meso-2,6-diaminopimelate + D-Alanyl-D-alanine <=> ADP + Orthophosphate + UDP-N-acetylmuramoyl-L-alanyl-D-glutamyl-6-carboxy-L-lysyl-D-alanyl-D-alanine (R04617, EC 6.3.2.10). Catalysed by UDP-N-acetylmuramoyl-tripeptide--D-alanyl-D-alanine ligase: ANH9381_1108.
* UDP-N-acetylmuramoyl-L-alanyl-D-glutamyl-6-carboxy-L-lysyl-D-alanyl-D-alanine <=> Undecaprenyl-diphospho-N-acetylmuramoyl-L-alanyl-D-glutamyl-meso-2,6-diaminopimeloyl-D-alanyl-D-alanine. UDP-N-acetylmuramoyl-L-alanyl-D-glutamyl-6-carboxy-L-lysyl-D-alanyl-D-alanine + di-trans,poly-cis-Undecaprenyl phosphate <=> UMP + Undecaprenyl-diphospho-N-acetylmuramoyl-L-alanyl-D-glutamyl-meso-2,6-diaminopimeloyl-D-alanyl-D-alanine (R05630, EC 2.7.8.13). Catalysed by phospho-N-acetylmuramoyl-pentapeptide-transferase: ANH9381_1109.
* Undecaprenyl-diphospho-N-acetylmuramoyl-L-alanyl-D-glutamyl-meso-2,6-diaminopimeloyl-D-alanyl-D-alanine <=> Undecaprenyl-diphospho-N-acetylmuramoyl-(N-acetylglucosamine)-L-alanyl-D-glutamyl-meso-2,6-diaminopimeloyl-D-alanyl-D-alanine. Undecaprenyl-diphospho-N-acetylmuramoyl-L-alanyl-D-glutamyl-meso-2,6-diaminopimeloyl-D-alanyl-D-alanine + UDP-N-acetyl-alpha-D-glucosamine <=> Undecaprenyl-diphospho-N-acetylmuramoyl-(N-acetylglucosamine)-L-alanyl-D-glutamyl-meso-2,6-diaminopimeloyl-D-alanyl-D-alanine + UDP (R05032, EC 2.4.1.227). Catalysed by UDP-N-acetylglucosamine--N-acetylmuramyl-(pentapeptide) pyrophosphoryl-undecaprenol N-acetylglucosamine transferase: ANH9381_1112.
* UDP-glucose <=> D-Glucose 1-phosphate. UDP-glucose + H2O <=> UMP + D-Glucose 1-phosphate (R00287, EC 3.6.1.9). Catalysed by nucleoside triphosphate diphosphatase: ANH9381_0989.
* Sucrose <=> D-Glucose + D-Fructose. Sucrose + H2O <=> D-Fructose + D-Glucose (R00801, EC 3.2.1.20). Catalysed by alpha-glucosidase: ANH9381_1883.
* 3-Dehydro-L-gulonate <=> 3-Dehydro-L-gulonate 6-phosphate. 3-Dehydro-L-gulonate + ATP <=> 3-Dehydro-L-gulonate 6-phosphate + ADP (R07127, EC 2.7.1.53). Catalysed by L-xylulokinase: ANH9381_1040.
* L-Xylulose <=> L-Xylulose 5-phosphate. ATP + L-Xylulose <=> ADP + L-Xylulose 5-phosphate (R01901, EC 2.7.1.53). Catalysed by L-xylulokinase: ANH9381_1040.
* O-Succinyl-L-homoserine <=> 2-Oxobutanoate. O-Succinyl-L-homoserine + H2O <=> 2-Oxobutanoate + Succinate + Ammonia (R00999, EC 2.5.1.48). Catalysed by cystathionine gamma-synthase: ANH9381_0076.
* O-Succinyl-L-homoserine <=> L-Homocysteine. O-Succinyl-L-homoserine + Hydrogen sulfide <=> L-Homocysteine + Succinate (R01288, EC 2.5.1.48). Catalysed by cystathionine gamma-synthase: ANH9381_0076.
* Formylanthranilate <=> Anthranilate. Formylanthranilate + H2O <=> Formate + Anthranilate (R00988, EC 3.5.1.9). Catalysed by arylformamidase: ANH9381_0367.
* 3-Hydroxyanthranilate <=> Cinnavalininate. 2 3-Hydroxyanthranilate + 4 Oxygen <=> Cinnavalininate + 2 Superoxide + 2 Hydrogen peroxide + 2 H+ (R02670, EC 1.11.1.6). Catalysed by catalase: ANH9381_0306.
* Nicotinate D-ribonucleotide <=> Deamino-NAD+. Deamino-NAD+ + H2O <=> AMP + Nicotinate D-ribonucleotide (R03004, EC 3.6.1.22, 3.6.1.9). Catalysed by NAD+ diphosphatase: ANH9381_1018; nucleoside triphosphate diphosphatase: ANH9381_0989.
* Nicotinate D-ribonucleotide <=> Nicotinate D-ribonucleoside. Nicotinate D-ribonucleotide + H2O <=> Nicotinate D-ribonucleoside + Orthophosphate (R03346, EC 3.1.3.5). Catalysed by 5'/3'-nucleotidase: ANH9381_0693; 5'-nucleotidase / UDP-sugar diphosphatase: ANH9381_0527.
* Nicotinate D-ribonucleoside <=> Nicotinate. Nicotinate D-ribonucleoside + Orthophosphate <=> Nicotinate + alpha-D-Ribose 1-phosphate + H+ (R02295, EC 2.4.2.1). Catalysed by purine-nucleoside phosphorylase: ANH9381_0493.
* NAD+ <=> NADP+. ATP + NAD+ <=> ADP + NADP+ (R00104, EC 2.7.1.23). Catalysed by NAD+ kinase: ANH9381_1162.
* NAD+ <=> Nicotinamide. NAD+ + Histone N6-acetyl-L-lysine + H2O <=> Nicotinamide + Histone-L-lysine + O-Acetyl-ADP-ribose + H+ (R10633, EC 2.3.1.286). Catalysed by NAD-dependent protein deacetylase/lipoamidase: ANH9381_1221.
* NAD+ <=> Nicotinamide. NAD+ + Protein N6-acetyl-L-lysine + H2O <=> Nicotinamide + Protein lysine + O-Acetyl-ADP-ribose + H+ (R10634, EC 2.3.1.286). Catalysed by NAD-dependent protein deacetylase/lipoamidase: ANH9381_1221.
* NAD+ <=> NADP+. NADPH + NAD+ + H+ <=> NADP+ + NADH + H+ (R13176, EC 7.1.1.1). Catalysed by proton-translocating NAD(P)+ transhydrogenase subunit alpha: ANH9381_1549; proton-translocating NAD(P)+ transhydrogenase subunit beta: ANH9381_1550.
* dGDP <=> dGTP. dGTP + Pyruvate <=> dGDP + Phosphoenolpyruvate (R01858, EC 2.7.1.40). Catalysed by pyruvate kinase: ANH9381_1736.
* dGDP <=> dGMP. ATP + dGMP <=> ADP + dGDP (R02090, EC 2.7.4.8). Catalysed by guanylate kinase: ANH9381_1813.
* dCDP <=> dCMP. ATP + dCMP <=> ADP + dCDP (R01665, EC 2.7.4.25). Catalysed by CMP/dCMP kinase: ANH9381_1999.
* L-Alanine <=> D-Alanine (R00401, EC 5.1.1.1). Catalysed by alanine racemase: ANH9381_1320.
* Formate <=> CO2. Formate + NAD+ <=> H+ + CO2 + NADH (R00519, EC 1.17.1.9). Catalysed by formate dehydrogenase major subunit: ANH9381_2111, ANH9381_2112; formate dehydrogenase iron-sulfur subunit: ANH9381_2113; formate dehydrogenase subunit gamma: ANH9381_2114.
* L-Arginine <=> D-Arginine (R00567, EC 5.1.1.10). Catalysed by amino-acid racemase: ANH9381_0863.
* Indole <=> L-Tryptophan. L-Serine + Indole <=> L-Tryptophan + H2O (R00674, EC 4.2.1.20). Catalysed by tryptophan synthase alpha chain: ANH9381_1733; tryptophan synthase beta chain: ANH9381_1732.
* Pyridoxal phosphate <=> Pyridoxamine phosphate. Pyridoxamine phosphate + H2O + Oxygen <=> Pyridoxal phosphate + Ammonia + Hydrogen peroxide (R00277, EC 1.4.3.5). Catalysed by pyridoxamine 5'-phosphate oxidase: ANH9381_0502.
* Pyridoxamine phosphate <=> Pyridoxamine. ATP + Pyridoxamine <=> ADP + Pyridoxamine phosphate (R02493, EC 2.7.1.35). Catalysed by pyridoxine kinase: ANH9381_1504.
* D-Gluconic acid <=> 6-Phospho-D-gluconate. ATP + D-Gluconic acid <=> ADP + 6-Phospho-D-gluconate (R01737, EC 2.7.1.12). Catalysed by gluconokinase: ANH9381_2108.
* O-Phospho-L-serine <=> L-Cysteine. O-Phospho-L-serine + Hydrogen sulfide <=> L-Cysteine + Orthophosphate (R07274, EC 2.5.1.47). Catalysed by cysteine synthase: ANH9381_1902.
* Thymidine <=> dTMP. ATP + Thymidine <=> ADP + dTMP (R01567, EC 2.7.1.21). Catalysed by thymidine kinase: ANH9381_1898.
* dTTP <=> dTMP. dTTP + H2O <=> dTMP + Diphosphate (R11323, EC 3.6.1.9). Catalysed by nucleoside triphosphate diphosphatase: ANH9381_0989.
* Thymidine <=> dTMP. dTMP + H2O <=> Thymidine + Orthophosphate (R01569, EC 3.1.3.5, 3.1.3.89). Catalysed by 5'/3'-nucleotidase: ANH9381_0693; 5'-deoxynucleotidase: ANH9381_1425; 5'-nucleotidase / UDP-sugar diphosphatase: ANH9381_0527.
* 7,8-Diaminononanoate <=> 8-Amino-7-(carboxyamino)nonanoate. 7,8-Diaminononanoate + CO2 <=> 8-Amino-7-(carboxyamino)nonanoate (R12933, EC 6.3.3.3). Catalysed by dethiobiotin synthetase: ANH9381_0339, ANH9381_1747.
* Biotin <=> Biotinyl-5'-AMP. ATP + Biotin <=> Diphosphate + Biotinyl-5'-AMP (R01074, EC 6.3.4.15). Catalysed by BirA family transcriptional regulator, biotin operon repressor / biotin---[acetyl-CoA-carboxylase] ligase: ANH9381_1269.
* Biotinyl-5'-AMP <=> Holo-[carboxylase]. Biotinyl-5'-AMP + Apo-[carboxylase] <=> AMP + Holo-[carboxylase] (R05145, EC 6.3.4.15). Catalysed by BirA family transcriptional regulator, biotin operon repressor / biotin---[acetyl-CoA-carboxylase] ligase: ANH9381_1269.
* HCO3- <=> CO2. HCO3- + H+ <=> CO2 + H2O (R10092, EC 4.2.1.1). Catalysed by carbonic anhydrase: ANH9381_1600.
* Starch <=> Dextrin. Starch <=> Dextrin + Maltose (R02112, EC 3.2.1.1). Catalysed by alpha-amylase: ANH9381_1337.
* Maltodextrin <=> Maltose. Maltodextrin + H2O <=> Maltose (R11262, EC 3.2.1.1). Catalysed by alpha-amylase: ANH9381_1337.
* Maltose <=> D-Glucose. Maltose + H2O <=> 2 D-Glucose (R00028, EC 3.2.1.20). Catalysed by alpha-glucosidase: ANH9381_1883.
